Pathway: Biosynthesis of secondary metabolites - Paraburkholderia phenoliruptrix (part 1 of 3)
KEGG pathway bpx01110
Organism: Paraburkholderia phenoliruptrix (Prokaryotes > Bacteria > Betaproteobacteria > Paraburkholderia)
Derived from the reference map by orthology, which does not show that the pathway is active here.
Class: Pathway map

## Valine/isoleucine biosynthesis, pyruvate => valine / 2-oxobutanoate => isoleucine (module M00019, complete in this genome)
1) Pyruvate <=> (S)-2-Acetolactate. (S)-2-Acetolactate + CO2 <=> 2 Pyruvate (R00226, EC 2.2.1.6). Catalysed by acetolactate synthase I/II/III large subunit: BUPH_01293, BUPH_03829, BUPH_04922, BUPH_05174, BUPH_05229, ilvG (BUPH_08256), BUPH_08504; acetolactate synthase I/III small subunit: BUPH_05173.
2) (S)-2-Acetolactate <=> 3-Hydroxy-3-methyl-2-oxobutanoic acid (R05071, EC 1.1.1.86). Catalysed by ketol-acid reductoisomerase: BUPH_05172.
3) 3-Hydroxy-3-methyl-2-oxobutanoic acid <=> (R)-2,3-Dihydroxy-3-methylbutanoate. (R)-2,3-Dihydroxy-3-methylbutanoate + NADP+ <=> 3-Hydroxy-3-methyl-2-oxobutanoic acid + NADPH + H+ (R04440, EC 1.1.1.86). Catalysed by ketol-acid reductoisomerase: BUPH_05172.
  Alternative to steps 2-3: (S)-2-Acetolactate => (R)-2,3-Dihydroxy-3-methylbutanoate. (R)-2,3-Dihydroxy-3-methylbutanoate + NADP+ <=> (S)-2-Acetolactate + NADPH + H+ (R04439, EC 1.1.1.86). Catalysed by ketol-acid reductoisomerase: BUPH_05172.
4) (R)-2,3-Dihydroxy-3-methylbutanoate <=> 3-Methyl-2-oxobutanoic acid. (R)-2,3-Dihydroxy-3-methylbutanoate <=> 3-Methyl-2-oxobutanoic acid + H2O (R04441, EC 4.2.1.9). Catalysed by dihydroxy-acid dehydratase: BUPH_05437, BUPH_06168.
5) 3-Methyl-2-oxobutanoic acid <=> L-Valine. L-Valine + 2-Oxoglutarate <=> 3-Methyl-2-oxobutanoic acid + L-Glutamate (R01214, EC 2.6.1.42). Catalysed by branched-chain amino acid aminotransferase: BUPH_03456.
6) New starting compound: 2-Oxobutanoate <=> (S)-2-Aceto-2-hydroxybutanoate. Pyruvate + 2-Oxobutanoate <=> (S)-2-Aceto-2-hydroxybutanoate + CO2 (R08648, EC 2.2.1.6). Catalysed by acetolactate synthase I/II/III large subunit: BUPH_01293, BUPH_03829, BUPH_04922, BUPH_05174, BUPH_05229, ilvG, BUPH_08504; acetolactate synthase I/III small subunit: BUPH_05173.
7) (S)-2-Aceto-2-hydroxybutanoate <=> (R)-3-Hydroxy-3-methyl-2-oxopentanoate (R05069, EC 1.1.1.86). Catalysed by ketol-acid reductoisomerase: BUPH_05172.
8) (R)-3-Hydroxy-3-methyl-2-oxopentanoate <=> (R)-2,3-Dihydroxy-3-methylpentanoate. (R)-2,3-Dihydroxy-3-methylpentanoate + NADP+ <=> (R)-3-Hydroxy-3-methyl-2-oxopentanoate + NADPH + H+ (R05068, EC 1.1.1.86). Catalysed by ketol-acid reductoisomerase: BUPH_05172.
9) (R)-2,3-Dihydroxy-3-methylpentanoate <=> (S)-3-Methyl-2-oxopentanoic acid. (R)-2,3-Dihydroxy-3-methylpentanoate <=> (S)-3-Methyl-2-oxopentanoic acid + H2O (R05070, EC 4.2.1.9). Catalysed by dihydroxy-acid dehydratase: BUPH_05437, BUPH_06168.
10) (S)-3-Methyl-2-oxopentanoic acid <=> L-Isoleucine. L-Isoleucine + 2-Oxoglutarate <=> (S)-3-Methyl-2-oxopentanoic acid + L-Glutamate (R02199, EC 2.6.1.42). Catalysed by branched-chain amino acid aminotransferase: BUPH_03456.

## Histidine biosynthesis, PRPP => histidine (module M00026, complete in this genome)
1) 5-Phospho-alpha-D-ribose 1-diphosphate <=> 1-(5-Phospho-D-ribosyl)-ATP. 1-(5-Phospho-D-ribosyl)-ATP + Diphosphate <=> ATP + 5-Phospho-alpha-D-ribose 1-diphosphate (R01071, EC 2.4.2.17). Catalysed by ATP phosphoribosyltransferase: BUPH_06290, hisG (BUPH_08305); ATP phosphoribosyltransferase regulatory subunit: BUPH_02819, BUPH_04825.
2) 1-(5-Phospho-D-ribosyl)-ATP <=> Phosphoribosyl-AMP. 1-(5-Phospho-D-ribosyl)-ATP + H2O <=> Phosphoribosyl-AMP + Diphosphate (R04035, EC 3.6.1.31). Catalysed by phosphoribosyl-ATP pyrophosphohydrolase: BUPH_06281.
3) Phosphoribosyl-AMP <=> 5-(5-Phospho-D-ribosylaminoformimino)-1-(5-phosphoribosyl)-imidazole-4-carboxamide. Phosphoribosyl-AMP + H2O <=> 5-(5-Phospho-D-ribosylaminoformimino)-1-(5-phosphoribosyl)-imidazole-4-carboxamide (R04037, EC 3.5.4.19). Catalysed by phosphoribosyl-AMP cyclohydrolase: BUPH_06282.
4) 5-(5-Phospho-D-ribosylaminoformimino)-1-(5-phosphoribosyl)-imidazole-4-carboxamide <=> N-(5'-Phospho-D-1'-ribulosylformimino)-5-amino-1-(5''-phospho-D-ribosyl)-4-imidazolecarboxamide (R04640, EC 5.3.1.16). Catalysed by phosphoribosylformimino-5-aminoimidazole carboxamide ribotide isomerase: BUPH_00554, BUPH_06284.
5) N-(5'-Phospho-D-1'-ribulosylformimino)-5-amino-1-(5''-phospho-D-ribosyl)-4-imidazolecarboxamide <=> D-erythro-1-(Imidazol-4-yl)glycerol 3-phosphate. N-(5'-Phospho-D-1'-ribulosylformimino)-5-amino-1-(5''-phospho-D-ribosyl)-4-imidazolecarboxamide + L-Glutamine <=> D-erythro-1-(Imidazol-4-yl)glycerol 3-phosphate + 1-(5'-Phosphoribosyl)-5-amino-4-imidazolecarboxamide + L-Glutamate (R04558, EC 4.3.2.10). Catalysed by imidazole glycerol-phosphate synthase subunit HisF: BUPH_06283; imidazole glycerol-phosphate synthase subunit HisH: BUPH_06285.
6) D-erythro-1-(Imidazol-4-yl)glycerol 3-phosphate <=> 3-(Imidazol-4-yl)-2-oxopropyl phosphate. D-erythro-1-(Imidazol-4-yl)glycerol 3-phosphate <=> 3-(Imidazol-4-yl)-2-oxopropyl phosphate + H2O (R03457, EC 4.2.1.19). Catalysed by imidazoleglycerol-phosphate dehydratase: BUPH_06287.
7) 3-(Imidazol-4-yl)-2-oxopropyl phosphate <=> L-Histidinol phosphate. L-Histidinol phosphate + 2-Oxoglutarate <=> 3-(Imidazol-4-yl)-2-oxopropyl phosphate + L-Glutamate (R03243, EC 2.6.1.9). Catalysed by histidinol-phosphate aminotransferase: BUPH_03208, BUPH_04195, BUPH_06288, BUPH_08306.
8) L-Histidinol phosphate <=> L-Histidinol. L-Histidinol phosphate + H2O <=> L-Histidinol + Orthophosphate (R03013, EC 3.1.3.15). Catalysed by histidinol-phosphatase: BUPH_02537.
9) L-Histidinol <=> L-Histidinal. L-Histidinol + NAD+ <=> L-Histidinal + NADH + H+ (R03012, EC 1.1.1.23). Catalysed by histidinol dehydrogenase: BUPH_06289.
10) L-Histidinal <=> L-Histidine. L-Histidinal + H2O + NAD+ <=> L-Histidine + NADH + H+ (R01163, EC 1.1.1.23). Catalysed by histidinol dehydrogenase: BUPH_06289.

## Heme biosynthesis, plants and bacteria, glutamate => heme (module M00121, complete in this genome)
1) L-Glutamate <=> L-Glutamyl-tRNA(Glu). tRNA(Glu) + L-Glutamate + ATP <=> L-Glutamyl-tRNA(Glu) + Diphosphate + AMP (R05578, EC 6.1.1.17). Catalysed by glutamyl-tRNA synthetase: BUPH_02775.
2) L-Glutamyl-tRNA(Glu) <=> (S)-4-Amino-5-oxopentanoate. L-Glutamyl-tRNA(Glu) + NADPH + H+ <=> (S)-4-Amino-5-oxopentanoate + tRNA(Glu) + NADP+ (R04109, EC 1.2.1.70). Catalysed by glutamyl-tRNA reductase: BUPH_06252.
3) (S)-4-Amino-5-oxopentanoate <=> 5-Aminolevulinate. 5-Aminolevulinate <=> (S)-4-Amino-5-oxopentanoate (R02272, EC 5.4.3.8). Catalysed by glutamate-1-semialdehyde 2,1-aminomutase: BUPH_03289.
4) 5-Aminolevulinate <=> Porphobilinogen. 2 5-Aminolevulinate <=> Porphobilinogen + 2 H2O (R00036, EC 4.2.1.24). Catalysed by porphobilinogen synthase: BUPH_06342.
5) Porphobilinogen <=> Hydroxymethylbilane. 4 Porphobilinogen + H2O <=> Hydroxymethylbilane + 4 Ammonia (R00084, EC 2.5.1.61). Catalysed by hydroxymethylbilane synthase: BUPH_05368.
6) Hydroxymethylbilane <=> Uroporphyrinogen III. Hydroxymethylbilane <=> Uroporphyrinogen III + H2O (R03165, EC 4.2.1.75). Catalysed by uroporphyrinogen III methyltransferase / synthase: BUPH_05367.
7) Uroporphyrinogen III <=> Coproporphyrinogen III. Uroporphyrinogen III <=> Coproporphyrinogen III + 4 CO2 (R03197, EC 4.1.1.37). Catalysed by uroporphyrinogen decarboxylase: BUPH_03833.
8) Coproporphyrinogen III <=> Protoporphyrinogen IX. Coproporphyrinogen III + Oxygen <=> Protoporphyrinogen IX + 2 CO2 + 2 H2O (R03220, EC 1.3.3.3). Catalysed by coproporphyrinogen III oxidase: BUPH_05203. Alternatively: Coproporphyrinogen III + 2 S-Adenosyl-L-methionine <=> Protoporphyrinogen IX + 2 CO2 + 2 L-Methionine + 2 5'-Deoxyadenosine (R06895, EC 1.3.98.3). Catalysed by oxygen-independent coproporphyrinogen III oxidase: BUPH_03309, BUPH_04802.
9) Protoporphyrinogen IX => Protoporphyrin. Protoporphyrinogen IX + 3 Acceptor <=> Protoporphyrin + 3 Reduced acceptor (R12605, EC 1.3.99.-). Catalysed by protoporphyrinogen IX oxidase: BUPH_03548.
10) Protoporphyrin <=> Heme. Protoporphyrin + Fe2+ <=> Heme + 2 H+ (R00310, EC 4.98.1.1). Catalysed by protoporphyrin/coproporphyrin ferrochelatase: BUPH_04336.

## Ubiquinone biosynthesis, prokaryotes, chorismate (+ polyprenyl-PP) => ubiquinol (module M00117, complete in this genome)
1) Chorismate <=> 4-Hydroxybenzoate. 4-Hydroxybenzoate + Pyruvate <=> Chorismate (R01302, EC 4.1.3.40). Catalysed by chorismate lyase: BUPH_05257.
2) 4-Hydroxybenzoate + all-trans-Polyprenyl diphosphate <=> 4-Hydroxy-3-polyprenylbenzoate. all-trans-Polyprenyl diphosphate + 4-Hydroxybenzoate <=> 4-Hydroxy-3-polyprenylbenzoate + Diphosphate (R05000, EC 2.5.1.39). Catalysed by 4-hydroxybenzoate polyprenyltransferase: BUPH_04315.
3) 4-Hydroxy-3-polyprenylbenzoate <=> 2-Polyprenylphenol. 2-Polyprenylphenol + CO2 <=> 4-Hydroxy-3-polyprenylbenzoate (R04985, EC 4.1.1.98). Catalysed by 4-hydroxy-3-polyprenylbenzoate decarboxylase: BUPH_03297; flavin prenyltransferase: BUPH_06256.
4) 2-Polyprenylphenol <=> 2-Polyprenyl-6-hydroxyphenol. 2-Polyprenylphenol + NADPH + H+ + Oxygen <=> 2-Polyprenyl-6-hydroxyphenol + NADP+ + H2O (R08768, EC 1.14.13.240). Catalysed by 2-polyprenylphenol 6-hydroxylase: BUPH_06239.
5) 2-Polyprenyl-6-hydroxyphenol <=> 2-Polyprenyl-6-methoxyphenol. 2-Polyprenyl-6-hydroxyphenol + S-Adenosyl-L-methionine <=> 2-Polyprenyl-6-methoxyphenol + S-Adenosyl-L-homocysteine (R08769, EC 2.1.1.222). Catalysed by 2-polyprenyl-6-hydroxyphenyl methylase / 3-demethylubiquinone-9 3-methyltransferase: BUPH_03214.
6) 2-Polyprenyl-6-methoxyphenol <=> 2-Methoxy-6-all-trans-polyprenyl-1,4-benzoquinol. 2-Polyprenyl-6-methoxyphenol + Oxygen <=> 2-Methoxy-6-all-trans-polyprenyl-1,4-benzoquinol + H2O (R12658, EC 1.14.13.-). Catalysed by 2-octaprenyl-6-methoxyphenol hydroxylase: BUPH_03510.
7) 2-Methoxy-6-all-trans-polyprenyl-1,4-benzoquinol <=> 5-Methoxy-2-methyl-3-(all-trans-polyprenyl)benzene-1,4-diol. S-Adenosyl-L-methionine + 2-Methoxy-6-all-trans-polyprenyl-1,4-benzoquinol <=> S-Adenosyl-L-homocysteine + 5-Methoxy-2-methyl-3-(all-trans-polyprenyl)benzene-1,4-diol (R09737, EC 2.1.1.201). Catalysed by demethylmenaquinone methyltransferase / 2-methoxy-6-polyprenyl-1,4-benzoquinol methylase: BUPH_04255.
8) 5-Methoxy-2-methyl-3-(all-trans-polyprenyl)benzene-1,4-diol <=> 3-Demethylubiquinol. 5-Methoxy-2-methyl-3-(all-trans-polyprenyl)benzene-1,4-diol + Reduced acceptor + Oxygen <=> 3-Demethylubiquinol + Acceptor + H2O (R12067, EC 1.14.99.60). Catalysed by 3-demethoxyubiquinol 3-hydroxylase: BUPH_03647.
9) 3-Demethylubiquinol <=> Ubiquinol. S-Adenosyl-L-methionine + 3-Demethylubiquinol <=> S-Adenosyl-L-homocysteine + Ubiquinol (R12657, EC 2.1.1.64). Catalysed by 2-polyprenyl-6-hydroxyphenyl methylase / 3-demethylubiquinone-9 3-methyltransferase: BUPH_03214.

## Shikimate pathway, phosphoenolpyruvate + erythrose-4P => chorismate (module M00022, complete in this genome)
1) Phosphoenolpyruvate + D-Erythrose 4-phosphate <=> 2-Dehydro-3-deoxy-D-arabino-heptonate 7-phosphate. Phosphoenolpyruvate + D-Erythrose 4-phosphate + H2O <=> 2-Dehydro-3-deoxy-D-arabino-heptonate 7-phosphate + Orthophosphate (R01826, EC 2.5.1.54). Catalysed by 3-deoxy-7-phosphoheptulonate synthase: BUPH_00630, BUPH_04327.
2) 2-Dehydro-3-deoxy-D-arabino-heptonate 7-phosphate <=> 3-Dehydroquinate. 2-Dehydro-3-deoxy-D-arabino-heptonate 7-phosphate <=> 3-Dehydroquinate + Orthophosphate (R03083, EC 4.2.3.4). Catalysed by 3-dehydroquinate synthase: BUPH_06326.
3) 3-Dehydroquinate <=> 3-Dehydroshikimate. 3-Dehydroquinate <=> 3-Dehydroshikimate + H2O (R03084, EC 4.2.1.10). Catalysed by 3-dehydroquinate dehydratase II: BUPH_00692, BUPH_03592.
4) 3-Dehydroshikimate <=> Shikimate. Shikimate + NADP+ <=> 3-Dehydroshikimate + NADPH + H+ (R02413, EC 1.1.1.25). Catalysed by shikimate dehydrogenase: BUPH_00447, BUPH_03586.
5) Shikimate <=> Shikimate 3-phosphate. ATP + Shikimate <=> ADP + Shikimate 3-phosphate (R02412, EC 2.7.1.71). Catalysed by shikimate kinase: BUPH_06327.
6) Shikimate 3-phosphate <=> 5-O-(1-Carboxyvinyl)-3-phosphoshikimate. Phosphoenolpyruvate + Shikimate 3-phosphate <=> Orthophosphate + 5-O-(1-Carboxyvinyl)-3-phosphoshikimate (R03460, EC 2.5.1.19). Catalysed by 3-phosphoshikimate 1-carboxyvinyltransferase: BUPH_03206.
7) 5-O-(1-Carboxyvinyl)-3-phosphoshikimate <=> Chorismate. 5-O-(1-Carboxyvinyl)-3-phosphoshikimate <=> Chorismate + Orthophosphate (R01714, EC 4.2.3.5). Catalysed by chorismate synthase: BUPH_03001.

## Tryptophan biosynthesis, chorismate => tryptophan (module M00023, complete in this genome)
1) Chorismate <=> Anthranilate. Chorismate + Ammonia <=> Anthranilate + Pyruvate + H2O (R00985, EC 4.1.3.27). Catalysed by anthranilate synthase component I: BUPH_06230; anthranilate synthase component II: BUPH_06231. Alternatively: Chorismate + L-Glutamine <=> Anthranilate + Pyruvate + L-Glutamate (R00986, EC 4.1.3.27). Catalysed by anthranilate synthase component I: BUPH_06230; anthranilate synthase component II: BUPH_06231.
2) Anthranilate <=> N-(5-Phospho-D-ribosyl)anthranilate. N-(5-Phospho-D-ribosyl)anthranilate + Diphosphate <=> Anthranilate + 5-Phospho-alpha-D-ribose 1-diphosphate (R01073, EC 2.4.2.18). Catalysed by anthranilate phosphoribosyltransferase: BUPH_06232.
3) N-(5-Phospho-D-ribosyl)anthranilate <=> 1-(2-Carboxyphenylamino)-1-deoxy-D-ribulose 5-phosphate (R03509, EC 5.3.1.24). Catalysed by phosphoribosylanthranilate isomerase: BUPH_01470.
4) 1-(2-Carboxyphenylamino)-1-deoxy-D-ribulose 5-phosphate <=> Indoleglycerol phosphate. 1-(2-Carboxyphenylamino)-1-deoxy-D-ribulose 5-phosphate <=> Indoleglycerol phosphate + CO2 + H2O (R03508, EC 4.1.1.48). Catalysed by indole-3-glycerol phosphate synthase: BUPH_06233.
5) Indoleglycerol phosphate <=> L-Tryptophan. L-Serine + Indoleglycerol phosphate <=> L-Tryptophan + D-Glyceraldehyde 3-phosphate + H2O (R02722, EC 4.2.1.20). Catalysed by tryptophan synthase alpha chain: BUPH_01473; tryptophan synthase beta chain: BUPH_01471.

## Glyoxylate cycle (module M00012, complete in this genome)
1) Acetyl-CoA + Oxaloacetate <=> Citrate. Citrate + CoA <=> Acetyl-CoA + H2O + Oxaloacetate (R00351, EC 2.3.3.1). Catalysed by citrate synthase: BUPH_01460, BUPH_03364.
2) Citrate <=> cis-Aconitate. Citrate <=> cis-Aconitate + H2O (R01325, EC 4.2.1.3). Catalysed by aconitate hydratase: BUPH_01447, BUPH_04494.
3) cis-Aconitate <=> Isocitrate. Isocitrate <=> cis-Aconitate + H2O (R01900, EC 4.2.1.3). Catalysed by aconitate hydratase: BUPH_01447, BUPH_04494.
4) Isocitrate <=> Glyoxylate. Isocitrate <=> Succinate + Glyoxylate (R00479, EC 4.1.3.1). Catalysed by isocitrate/methylisocitrate lyase: BUPH_02767.
5) Acetyl-CoA + Glyoxylate <=> (S)-Malate. (S)-Malate + CoA <=> Acetyl-CoA + H2O + Glyoxylate (R00472, EC 2.3.3.9). Catalysed by malate synthase: BUPH_02156, BUPH_02771.
6) (S)-Malate <=> Oxaloacetate. (S)-Malate + NAD+ <=> Oxaloacetate + NADH + H+ (R00342, EC 1.1.1.37). Catalysed by malate dehydrogenase: BUPH_01453.

## Threonine biosynthesis, aspartate => homoserine => threonine (module M00018, complete in this genome)
1) L-Aspartate <=> 4-Phospho-L-aspartate. ATP + L-Aspartate <=> ADP + 4-Phospho-L-aspartate (R00480, EC 2.7.2.4). Catalysed by aspartate kinase: BUPH_02793.
2) 4-Phospho-L-aspartate <=> L-Aspartate 4-semialdehyde. L-Aspartate 4-semialdehyde + Orthophosphate + NADP+ <=> 4-Phospho-L-aspartate + NADPH + H+ (R02291, EC 1.2.1.11). Catalysed by aspartate-semialdehyde dehydrogenase: BUPH_01467.
3) L-Aspartate 4-semialdehyde <=> L-Homoserine. L-Homoserine + NAD+ <=> L-Aspartate 4-semialdehyde + NADH + H+ (R01773, EC 1.1.1.3). Catalysed by homoserine dehydrogenase: BUPH_02302. Alternatively: L-Homoserine + NADP+ <=> L-Aspartate 4-semialdehyde + NADPH + H+ (R01775, EC 1.1.1.3). Catalysed by homoserine dehydrogenase: BUPH_02302.
4) L-Homoserine <=> O-Phospho-L-homoserine. ATP + L-Homoserine <=> ADP + O-Phospho-L-homoserine (R01771, EC 2.7.1.39). Catalysed by homoserine kinase type II: BUPH_01505.
5) O-Phospho-L-homoserine <=> L-Threonine. O-Phospho-L-homoserine + H2O <=> L-Threonine + Orthophosphate (R01466, EC 4.2.3.1). Catalysed by threonine synthase: BUPH_02301, BUPH_04522.

## Trehalose biosynthesis, D-glucose-1P => trehalose (module M00565, complete in this genome)
1) D-Glucose 1-phosphate <=> ADP-glucose. ATP + D-Glucose 1-phosphate <=> Diphosphate + ADP-glucose (R00948, EC 2.7.7.27). Catalysed by glucose-1-phosphate adenylyltransferase: BUPH_01809.
2) ADP-glucose <=> Amylose. ADP-glucose + Amylose <=> ADP + Amylose (R02421, EC 2.4.1.21). Catalysed by starch synthase: BUPH_00236, BUPH_01808.
3) Amylose <=> Starch (R02110, EC 2.4.1.18). Catalysed by 1,4-alpha-glucan branching enzyme: BUPH_01487.
4) Starch <=> Maltodextrin. Starch + n H2O <=> (n+1) Maltodextrin (R11261, EC 3.2.1.68). Catalysed by isoamylase: BUPH_00212, BUPH_01486, BUPH_04676.
5) Maltodextrin <=> 1-alpha-D-[(1->4)-alpha-D-Glucosyl](n-1)-alpha-D-glucopyranoside (R01824, EC 5.4.99.15). Catalysed by (1->4)-alpha-D-glucan 1-alpha-D-glucosylmutase: BUPH_01483.
6) 1-alpha-D-[(1->4)-alpha-D-Glucosyl](n-1)-alpha-D-glucopyranoside <=> alpha,alpha-Trehalose. 1-alpha-D-[(1->4)-alpha-D-Glucosyl](n-1)-alpha-D-glucopyranoside + H2O <=> alpha,alpha-Trehalose + Maltodextrin (R11256, EC 3.2.1.141). Catalysed by maltooligosyltrehalose trehalohydrolase: BUPH_01485.

## Pantothenate biosynthesis, valine/L-aspartate => pantothenate (module M00119, complete in this genome)
1) L-Valine <=> 3-Methyl-2-oxobutanoic acid. Reaction R01214 (BUPH_03456), as in step 5 of module M00019.
2) 3-Methyl-2-oxobutanoic acid <=> 2-Dehydropantoate. 5,10-Methylenetetrahydrofolate + 3-Methyl-2-oxobutanoic acid + H2O <=> Tetrahydrofolate + 2-Dehydropantoate (R01226, EC 2.1.2.11). Catalysed by 3-methyl-2-oxobutanoate hydroxymethyltransferase: BUPH_04343.
3) 2-Dehydropantoate <=> (R)-Pantoate. (R)-Pantoate + NADP+ <=> 2-Dehydropantoate + NADPH + H+ (R02472, EC 1.1.1.169). Catalysed by 2-dehydropantoate 2-reductase: BUPH_00266, BUPH_00443, BUPH_00797, BUPH_04440, BUPH_05889.
4) New starting compound: L-Aspartate <=> beta-Alanine. L-Aspartate <=> beta-Alanine + CO2 (R00489, EC 4.1.1.11). Catalysed by aspartate 1-decarboxylase: BUPH_05416.
5) (R)-Pantoate + beta-Alanine <=> Pantothenate. ATP + (R)-Pantoate + beta-Alanine <=> AMP + Diphosphate + Pantothenate (R02473, EC 6.3.2.1). Catalysed by pantoate--beta-alanine ligase: BUPH_05415.

## Leucine biosynthesis, 2-oxoisovalerate => 2-oxoisocaproate (module M00432, complete in this genome)
1) 3-Methyl-2-oxobutanoic acid + Acetyl-CoA <=> alpha-Isopropylmalate. alpha-Isopropylmalate + CoA <=> Acetyl-CoA + 3-Methyl-2-oxobutanoic acid + H2O (R01213, EC 2.3.3.13). Catalysed by 2-isopropylmalate synthase: BUPH_02955, BUPH_05169.
2) alpha-Isopropylmalate <=> (2R,3S)-3-Isopropylmalate. alpha-Isopropylmalate <=> 2-Isopropylmaleate + H2O (R03968, EC 4.2.1.33). Catalysed by 3-isopropylmalate/(R)-2-methylmalate dehydratase large subunit: BUPH_01464, BUPH_05502; 3-isopropylmalate/(R)-2-methylmalate dehydratase small subunit: BUPH_01465, BUPH_05501. Then: (2R,3S)-3-Isopropylmalate <=> 2-Isopropylmaleate + H2O (R04001, EC 4.2.1.33). Catalysed by 3-isopropylmalate/(R)-2-methylmalate dehydratase large subunit: BUPH_01464, BUPH_05502; 3-isopropylmalate/(R)-2-methylmalate dehydratase small subunit: BUPH_01465, BUPH_05501.
3) (2R,3S)-3-Isopropylmalate => 4-Methyl-2-oxopentanoate. (2R,3S)-3-Isopropylmalate + NAD+ <=> (2S)-2-Isopropyl-3-oxosuccinate + NADH + H+ (R04426, EC 1.1.1.85). Catalysed by 3-isopropylmalate dehydrogenase: BUPH_01466. Then: 4-Methyl-2-oxopentanoate + CO2 <=> (2S)-2-Isopropyl-3-oxosuccinate (R01652). Non-enzymatic.

## dTDP-L-Rha biosynthesis, Glc-1P => dTDP-L-Rha (module M00793, complete in this genome)
1) D-Glucose 1-phosphate <=> dTDP-glucose. dTTP + D-Glucose 1-phosphate <=> Diphosphate + dTDP-glucose (R02328, EC 2.7.7.24). Catalysed by glucose-1-phosphate thymidylyltransferase: BUPH_04547, BUPH_04587.
2) dTDP-glucose <=> dTDP-4-oxo-6-deoxy-D-glucose. dTDP-glucose <=> dTDP-4-oxo-6-deoxy-D-glucose + H2O (R06513, EC 4.2.1.46). Catalysed by dTDP-glucose 4,6-dehydratase: BUPH_04546, BUPH_08185.
3) dTDP-4-oxo-6-deoxy-D-glucose <=> dTDP-4-dehydro-beta-L-rhamnose (R06514, EC 5.1.3.13). Catalysed by dTDP-4-dehydrorhamnose 3,5-epimerase: BUPH_01776, BUPH_04548, BUPH_04588.
4) dTDP-4-dehydro-beta-L-rhamnose <=> dTDP-L-rhamnose. dTDP-L-rhamnose + NADP+ <=> dTDP-4-dehydro-beta-L-rhamnose + NADPH + H+ (R02777, EC 1.1.1.133). Catalysed by dTDP-4-dehydrorhamnose reductase: BUPH_01656, BUPH_04549, rfbD (BUPH_08350).

## Phenylalanine biosynthesis, chorismate => phenylpyruvate => phenylalanine (module M00024, complete in this genome)
1) Chorismate <=> Prephenate (R01715, EC 5.4.99.5). Catalysed by chorismate mutase: BUPH_03274, BUPH_08456; chorismate mutase / prephenate dehydratase: BUPH_03209.
2) Prephenate <=> Phenylpyruvate. Prephenate <=> Phenylpyruvate + H2O + CO2 (R01373, EC 4.2.1.51, 4.2.1.91). Catalysed by cyclohexadienyl dehydratase: BUPH_03834; chorismate mutase / prephenate dehydratase: BUPH_03209.
3) Phenylpyruvate <=> L-Phenylalanine. L-Phenylalanine + 2-Oxoglutarate <=> Phenylpyruvate + L-Glutamate (R00694, EC 2.6.1.1, 2.6.1.57, 2.6.1.9). Catalysed by aspartate aminotransferase: BUPH_05104; histidinol-phosphate aminotransferase: BUPH_03208, BUPH_04195, BUPH_06288, BUPH_08306; aromatic-amino-acid transaminase: BUPH_00268, BUPH_01665.

## Cysteine biosynthesis, serine => cysteine (module M00021, complete in this genome)
1) L-Serine <=> O-Acetyl-L-serine. L-Serine + Acetyl-CoA <=> O-Acetyl-L-serine + CoA (R00586, EC 2.3.1.30). Catalysed by serine O-acetyltransferase: BUPH_00915, BUPH_02803.
2) O-Acetyl-L-serine + Hydrogen sulfide <=> L-Cysteine. O-Acetyl-L-serine + Hydrogen sulfide <=> L-Cysteine + Acetate (R00897, EC 2.5.1.47). Catalysed by cysteine synthase: BUPH_05346.

## Photorespiration (module M00532, partly present)
1) D-Ribulose 1,5-bisphosphate <=> 2-Phosphoglycolate + 3-Phospho-D-glycerate. D-Ribulose 1,5-bisphosphate + Oxygen <=> 3-Phospho-D-glycerate + 2-Phosphoglycolate (R03140, EC 4.1.1.39). Catalysed by ribulose-bisphosphate carboxylase large chain: BUPH_00547; ribulose-bisphosphate carboxylase small chain: BUPH_00546.
2) 2-Phosphoglycolate <=> Glycolate. 2-Phosphoglycolate + H2O <=> Glycolate + Orthophosphate (R01334, EC 3.1.3.18). Catalysed by phosphoglycolate phosphatase: BUPH_00570, BUPH_03130, BUPH_06229.
3) Glycolate + Oxygen <=> Glyoxylate + Hydrogen peroxide (R00475, EC 1.1.3.15). Catalysed by glycolate dehydrogenase FAD-linked subunit: BUPH_04320; glycolate dehydrogenase FAD-binding subunit: BUPH_04319; glycolate dehydrogenase iron-sulfur subunit: BUPH_04318.
4) Hydrogen peroxide <=> Oxygen. 2 Hydrogen peroxide <=> Oxygen + 2 H2O (R00009, EC 1.11.1.6). Catalysed by catalase: BUPH_04313.
5) From the product of step 3: Glyoxylate + L-Glutamate <=> 2-Oxoglutarate + Glycine. Glycine + 2-Oxoglutarate <=> Glyoxylate + L-Glutamate (R00372, EC 2.6.1.44, 2.6.1.-). Catalysed by alanine-glyoxylate transaminase / serine-glyoxylate transaminase / serine-pyruvate transaminase: BUPH_01368; 2-aminoadipate transaminase: BUPH_05265, BUPH_08474.
  Alternative to step 5: Glyoxylate => Glycine. L-Alanine + Glyoxylate <=> Pyruvate + Glycine (R00369, EC 2.6.1.44, 2.6.1.-). Catalysed by alanine-glyoxylate transaminase / serine-glyoxylate transaminase / serine-pyruvate transaminase: BUPH_01368; 2-aminoadipate transaminase: BUPH_05265, BUPH_08474.
6) Glycine <=> L-Serine. 5,10-Methylenetetrahydrofolate + Glycine + H2O <=> Tetrahydrofolate + L-Serine (R00945, EC 2.1.2.1). Catalysed by glycine hydroxymethyltransferase: BUPH_00029, BUPH_04362.
7) L-Serine + Glyoxylate <=> Hydroxypyruvate + Glycine (R00588, EC 2.6.1.45). Catalysed by alanine-glyoxylate transaminase / serine-glyoxylate transaminase / serine-pyruvate transaminase: BUPH_01368.
8) Hydroxypyruvate <=> D-Glycerate. D-Glycerate + NAD+ <=> Hydroxypyruvate + NADH + H+ (R01388, EC 1.1.1.81). Catalysed by glyoxylate/hydroxypyruvate/2-ketogluconate reductase: BUPH_02021, BUPH_03138; glyoxylate/hydroxypyruvate reductase: BUPH_00979, BUPH_05938, ghrA (BUPH_06636). Alternatively: D-Glycerate + NADP+ <=> Hydroxypyruvate + NADPH + H+ (R01392, EC 1.1.1.79, 1.1.1.81). Catalysed by glyoxylate/hydroxypyruvate/2-ketogluconate reductase: BUPH_02021, BUPH_03138; glyoxylate/hydroxypyruvate reductase: BUPH_00979, BUPH_05938, ghrA.
9) D-Glycerate <=> 3-Phospho-D-glycerate. Reaction R01514. No gene is listed for this step.
10) From the product of step 7: Glycine <=> Ammonia. Glycine + Tetrahydrofolate + NAD+ <=> 5,10-Methylenetetrahydrofolate + Ammonia + CO2 + NADH + H+ (R01221, EC 1.4.1.27). Catalysed by glycine cleavage system P protein (glycine dehydrogenase): BUPH_03826; dihydrolipoyl dehydrogenase: BUPH_01908, BUPH_02878; glycine cleavage system T protein (aminomethyltransferase): BUPH_03824; glycine cleavage system H protein: BUPH_03825.

## Riboflavin biosynthesis, plants and bacteria, GTP => riboflavin/FMN/FAD (module M00125, partly present)
1) GTP <=> 2,5-Diamino-6-(5-phospho-D-ribosylamino)pyrimidin-4(3H)-one. GTP + 4 H2O <=> Formate + 2,5-Diamino-6-(5-phospho-D-ribosylamino)pyrimidin-4(3H)-one + 2 Orthophosphate (R00425, EC 3.5.4.25). Catalysed by GTP cyclohydrolase II: BUPH_06075; 3,4-dihydroxy 2-butanone 4-phosphate synthase / GTP cyclohydrolase II: BUPH_03292.
2) 2,5-Diamino-6-(5-phospho-D-ribosylamino)pyrimidin-4(3H)-one <=> 5-Amino-6-(5'-phosphoribosylamino)uracil. 2,5-Diamino-6-(5-phospho-D-ribosylamino)pyrimidin-4(3H)-one + H2O <=> 5-Amino-6-(5'-phosphoribosylamino)uracil + Ammonia (R03459, EC 3.5.4.26). Catalysed by diaminohydroxyphosphoribosylaminopyrimidine deaminase / 5-amino-6-(5-phosphoribosylamino)uracil reductase: ribD (BUPH_03290).
3) 5-Amino-6-(5'-phosphoribosylamino)uracil <=> 5-Amino-6-(5'-phospho-D-ribitylamino)uracil. 5-Amino-6-(5'-phospho-D-ribitylamino)uracil + NADP+ <=> 5-Amino-6-(5'-phosphoribosylamino)uracil + NADPH + H+ (R03458, EC 1.1.1.193). Catalysed by diaminohydroxyphosphoribosylaminopyrimidine deaminase / 5-amino-6-(5-phosphoribosylamino)uracil reductase: ribD.
4) 5-Amino-6-(5'-phospho-D-ribitylamino)uracil <=> 5-Amino-6-(1-D-ribitylamino)uracil. Reaction R07280. No gene is listed for this step.
5) New starting compound: D-Ribulose 5-phosphate <=> L-3,4-Dihydroxybutan-2-one 4-phosphate. D-Ribulose 5-phosphate <=> L-3,4-Dihydroxybutan-2-one 4-phosphate + Formate (R07281, EC 4.1.99.12). Catalysed by 3,4-dihydroxy 2-butanone 4-phosphate synthase: BUPH_03496; 3,4-dihydroxy 2-butanone 4-phosphate synthase / GTP cyclohydrolase II: BUPH_03292.
6) 5-Amino-6-(1-D-ribitylamino)uracil + L-3,4-Dihydroxybutan-2-one 4-phosphate <=> 6,7-Dimethyl-8-(D-ribityl)lumazine. 5-Amino-6-(1-D-ribitylamino)uracil + L-3,4-Dihydroxybutan-2-one 4-phosphate <=> 6,7-Dimethyl-8-(D-ribityl)lumazine + 2 H2O + Orthophosphate (R04457, EC 2.5.1.78). Catalysed by 6,7-dimethyl-8-ribityllumazine synthase: BUPH_03293.
7) 6,7-Dimethyl-8-(D-ribityl)lumazine <=> Riboflavin. 2 6,7-Dimethyl-8-(D-ribityl)lumazine <=> Riboflavin + 5-Amino-6-(1-D-ribitylamino)uracil (R00066, EC 2.5.1.9). Catalysed by riboflavin synthase: BUPH_03291.
8) Riboflavin <=> FMN. ATP + Riboflavin <=> ADP + FMN (R00549, EC 2.7.1.26). Catalysed by riboflavin kinase / FMN adenylyltransferase: BUPH_03341.
9) FMN <=> FAD. ATP + FMN <=> Diphosphate + FAD (R00161, EC 2.7.7.2). Catalysed by riboflavin kinase / FMN adenylyltransferase: BUPH_03341.

## C5 isoprenoid biosynthesis, non-mevalonate pathway (module M00096, partly present)
1) D-Glyceraldehyde 3-phosphate + Pyruvate <=> 1-Deoxy-D-xylulose 5-phosphate. Pyruvate + D-Glyceraldehyde 3-phosphate <=> 1-Deoxy-D-xylulose 5-phosphate + CO2 (R05636, EC 2.2.1.7). Catalysed by 1-deoxy-D-xylulose-5-phosphate synthase: BUPH_01519.
2) 1-Deoxy-D-xylulose 5-phosphate <=> 2-C-Methyl-D-erythritol 4-phosphate. 2-C-Methyl-D-erythritol 4-phosphate + NADP+ <=> 1-Deoxy-D-xylulose 5-phosphate + NADPH + H+ (R05688, EC 1.1.1.267). Catalysed by 1-deoxy-D-xylulose-5-phosphate reductoisomerase: BUPH_02728.
3) 2-C-Methyl-D-erythritol 4-phosphate <=> 4-(Cytidine 5'-diphospho)-2-C-methyl-D-erythritol. 2-C-Methyl-D-erythritol 4-phosphate + CTP <=> 4-(Cytidine 5'-diphospho)-2-C-methyl-D-erythritol + Diphosphate (R05633, EC 2.7.7.60). Catalysed by 2-C-methyl-D-erythritol 4-phosphate cytidylyltransferase: BUPH_02236.
